Fatty acid elongation in Streptococcus macedonicus
Subsystem of 59310.49 (emmamglass/ProbioticsAndWomensHealth), a genome-scale metabolic model of Streptococcus macedonicus. It holds 8 reactions and 2 genes.
The model file names no subsystems; reactions are grouped by the subsystem or pathway that their identifiers have in BiGG, VMH, KEGG or MetaCyc, so a group may be only a fragment of its pathway.
Identifiers like amr:AM1_5232 are KEGG genes, often of other species, which seem to stand in for this genome's matching genes.

1. Palmitoyl-Coa Deacylase (rxn20503_c), EC 3.1.2.2, 3.1.2.22
   H2O + Palmitoyl-CoA => CoA + H+ + Palmitate  (cytosol)
   Genes: amr:AM1_5232

2. Enoyl-Coa Hydratase (C8:0) (rxn34729_c), EC 4.2.1.17, 4.2.1.74
   (S)-Hydroxyoctanoyl-CoA <=> (2E)-Octenoyl-CoA + H2O  (cytosol)
   Genes: dex:HWD60_13890

3. Enoyl-Coa Hydratase (C6:0) (rxn34728_c), EC 4.2.1.-, 4.2.1.17, 4.2.1.74
   (S)-Hydroxyhexanoyl-CoA <=> (2E)-Hexenoyl-CoA + H2O  (cytosol)
   Genes: dex:HWD60_13890

4. Enoyl-Coa Hydratase (C14:0) (rxn34732_c), EC 4.2.1.17, 4.2.1.74
   (S)-3-Hydroxytetradecanoyl-CoA <=> (2E)-Tetradecenoyl-CoA + H2O  (cytosol)
   Genes: dex:HWD60_13890

5. Enoyl-Coa Hydratase (C12:0) (rxn34731_c), EC 4.2.1.17, 4.2.1.74
   (S)-3-Hydroxydodecanoyl-CoA <=> (2E)-Dodecenoyl-CoA + H2O  (cytosol)
   Genes: dex:HWD60_13890

6. Enoyl-Coa Hydratase (C10:0) (rxn34730_c), EC 4.2.1.17, 4.2.1.74
   (S)-Hydroxydecanoyl-CoA <=> (2E)-Decenoyl-CoA + H2O  (cytosol)
   Genes: dex:HWD60_13890

7. (3S)-3-Hydroxyacyl-CoA hydro-lyase (rxn06216_c), EC 4.2.1.-, 4.2.1.134, 4.2.1.17
   (S)-3-Hydroxyacyl-CoA <=> trans-2-Enoyl-CoA + H2O  (cytosol)
   Genes: dex:HWD60_13890

8. Enoyl-Coa Hydratase (C16:0) (rxn34733_c), EC 4.2.1.17, 4.2.1.74
   (S)-3-Hydroxyhexadecanoyl-CoA <=> (2E)-Hexadecenoyl-CoA + H2O  (cytosol)
   Genes: dex:HWD60_13890